Oxidative Phosphorylation in an organism or community that the file does not name
Subsystem of 152 (SBRG/bigg_models), a genome-scale metabolic model of an organism or community that the file does not name. It holds 49 reactions and 90 genes.

reaction | equation | compartment | EC | gene rule | PMID
ATPS4rpp: ATP synthase (four protons for one ATP) (periplasm) | 4 H+ [periplasm] + ADP [cytosol] + Phosphate [cytosol] <=> 3 H+ [cytosol] + H2O [cytosol] + ATP [cytosol] | several | 3.6.3.14 | ((EKO11_4609 and EKO11_4608 and EKO11_4607) and (EKO11_4614 and EKO11_4613 and EKO11_4612 and EKO11_4611 and EKO11_4610) and EKO11_4606) or ((EKO11_4609 and EKO11_4608 and EKO11_4607) and (EKO11_4614 and EKO11_4613 and EKO11_4612 and EKO11_4611 and EKO11_4610)) | -
CRNBTCT: Gamma-butyrobetainyl-CoA: carnitine CoA transferase | L-Carnitine + gamma-butyrobetainyl-CoA <=> L-Carnitinyl-CoA + gamma-butyrobetaine | cytosol | 2.8.3.21 | EKO11_3874 | -
CRNCAR: Carnitine-CoA racemase | L-Carnitinyl-CoA <=> D-carnitinyl-CoA | cytosol | 5.1.1 | EKO11_3876 | -
CRNCBCT: Crotonobetainyl-CoA: carnitine CoA transferase | L-Carnitine + crotonobetainyl-CoA <=> crotonobetaine + L-Carnitinyl-CoA | cytosol | 2.8.3.21 | EKO11_3874 | -
CRNCDH: Carnityl-CoA dehydratse | L-Carnitinyl-CoA <=> H2O + crotonobetainyl-CoA | cytosol | 4.2.1.149 | EKO11_3876 | -
CTBTCAL2: Crotonobetaine-CoA Ligase | ATP + Coenzyme A + crotonobetaine => Phosphate + crotonobetainyl-CoA + ADP | cytosol | - | EKO11_3875 | -
CRNCAL2: Carnitine-CoA Ligase | L-Carnitine + Coenzyme A + ATP => Phosphate + L-Carnitinyl-CoA + ADP | cytosol | - | EKO11_3875 | -
CRNDCAL2: D-Carnitine-CoA Ligase | Coenzyme A + ATP + D-Carnitine => Phosphate + ADP + D-carnitinyl-CoA | cytosol | - | EKO11_3875 | -
CYTBDpp: Cytochrome oxidase bd (ubiquinol-8: 2 protons) (periplasm) | Ubiquinol-8 [cytosol] + 0.5 O2 [cytosol] + 2 H+ [cytosol] => 2 H+ [periplasm] + Ubiquinone-8 [cytosol] + H2O [cytosol] | several | - | EKO11_2853 and EKO11_2852 | -
CYTBO3_4pp: Cytochrome oxidase bo3 (ubiquinol-8: 4 protons) (periplasm) | Ubiquinol-8 [cytosol] + 4 H+ [cytosol] + 0.5 O2 [cytosol] => 4 H+ [periplasm] + Ubiquinone-8 [cytosol] + H2O [cytosol] | several | - | EKO11_3417 and EKO11_3416 and EKO11_3415 and EKO11_3414 | -
FDH4pp: Formate dehydrogenase (quinone-8) (periplasm) | Formate [periplasm] + 2 H+ [cytosol] + Ubiquinone-8 [cytosol] => H+ [periplasm] + Ubiquinol-8 [cytosol] + CO2 [periplasm] | several | - | (EKO11_4465 and EKO11_4464 and EKO11_4463) or (EKO11_2346 and EKO11_2345 and EKO11_2344) | -
G3PD5: Glycerol-3-phosphate dehydrogenase (ubiquinone-8) | Glycerol 3-phosphate + Ubiquinone-8 => Ubiquinol-8 + Dihydroxyacetone phosphate | cytosol | - | (EKO11_1520 and EKO11_1519 and EKO11_1518) or EKO11_0318 | -
GLCDpp: Glucose dehydrogenase (ubiquinone-8 as acceptor) (periplasm) | D-Glucose [periplasm] + Ubiquinone-8 [cytosol] + H2O [periplasm] => D-Gluconate [periplasm] + H+ [periplasm] + Ubiquinol-8 [cytosol] | several | - | EKO11_3792 or EKO11_3048 | -
HYD1pp: Hydrogenase (ubiquinone-8: 2 protons) (periplasm) | 2 H+ [cytosol] + H2 [cytosol] + Ubiquinone-8 [cytosol] => 2 H+ [periplasm] + Ubiquinol-8 [cytosol] | several | - | (EKO11_2859 and EKO11_2858 and EKO11_2857) or (EKO11_0719 and EKO11_0718 and EKO11_0717 and EKO11_0716) or (EKO11_1055 and EKO11_1054 and EKO11_1247 and EKO11_1052 and EKO11_1051 and EKO11_1050) | -
L-LACD2 | Ubiquinone-8 + L-Lactate => Ubiquinol-8 + Pyruvate | cytosol | - | EKO11_0115 or (EKO11_3538 and EKO11_3537 and EKO11_3536) | -
POX: Pyruvate oxidase | Pyruvate + H2O + Ubiquinone-8 => Ubiquinol-8 + CO2 + Acetate | cytosol | - | EKO11_2965 | -
LDH_D2: D-lactate dehydrogenase | Ubiquinone-8 + D-Lactate => Pyruvate + Ubiquinol-8 | cytosol | - | EKO11_1621 | -
NADH16pp: NADH dehydrogenase (ubiquinone-8 & 3 protons) (periplasm) | Nicotinamide adenine dinucleotide - reduced [cytosol] + Ubiquinone-8 [cytosol] + 4 H+ [cytosol] => 3 H+ [periplasm] + Nicotinamide adenine dinucleotide [cytosol] + Ubiquinol-8 [cytosol] | several | 1.6.5.3 | EKO11_1491 and EKO11_1490 and EKO11_1489 and EKO11_1488 and EKO11_1487 and EKO11_1486 and EKO11_1485 and EKO11_1484 and EKO11_1483 and EKO11_1482 and EKO11_1481 and EKO11_1480 and EKO11_1479 | -
NADH5: NADH dehydrogenase (ubiquinone-8 ) | Nicotinamide adenine dinucleotide - reduced + Ubiquinone-8 + H+ => Nicotinamide adenine dinucleotide + Ubiquinol-8 | cytosol | - | EKO11_2725 | -
NADPHQR2: NADPH Quinone Reductase (Ubiquinone-8) | Nicotinamide adenine dinucleotide phosphate - reduced + Ubiquinone-8 + H+ => Nicotinamide adenine dinucleotide phosphate + Ubiquinol-8 | cytosol | - | EKO11_0690 | -
NADTRHD: NAD transhydrogenase | Nicotinamide adenine dinucleotide phosphate - reduced + Nicotinamide adenine dinucleotide => Nicotinamide adenine dinucleotide - reduced + Nicotinamide adenine dinucleotide phosphate | cytosol | 1.6.1.1, 1.6.1.2, 1.6.1.3 | EKO11_4350 or (EKO11_2175 and EKO11_2174) | -
NO3R1pp: Nitrate reductase (Ubiquinol-8) (periplasm) | Ubiquinol-8 [cytosol] + 2 H+ [cytosol] + Nitrate [cytosol] => 2 H+ [periplasm] + Nitrite [cytosol] + Ubiquinone-8 [cytosol] + H2O [cytosol] | several | - | (EKO11_2355 and EKO11_2354 and EKO11_2624 and EKO11_2625) or (EKO11_2625 and EKO11_2624 and EKO11_2623 and EKO11_2622) | -
NTRIR2x: Nitrite Reductase (NADH) | 3 Nicotinamide adenine dinucleotide - reduced + Nitrite + 5 H+ => Ammonium + 2 H2O + 3 Nicotinamide adenine dinucleotide | cytosol | 1.7.1.15, 1.7.1.4 | EKO11_0379 and EKO11_0378 | -
PPK2r | Diphosphate + ATP <=> ADP + Inorganic triphosphate | cytosol | - | EKO11_1233 | -
PPKr | Phosphate + ATP <=> Diphosphate + ADP | cytosol | - | EKO11_1233 | -
QMO2: Quinol monooxygenase (Ubiquinol-8) | Ubiquinol-8 + 2 O2 => Ubiquinone-8 + 2 Superoxide anion + 2 H+ | cytosol | - | EKO11_0689 | -
SUCDi: Succinate dehydrogenase (irreversible) | Succinate + Ubiquinone-8 => Fumarate + Ubiquinol-8 | cytosol | - | EKO11_3158 and EKO11_3157 and EKO11_3156 and EKO11_3155 | -
THD2pp: NAD(P) transhydrogenase (periplasm) | Nicotinamide adenine dinucleotide - reduced [cytosol] + 2 H+ [periplasm] + Nicotinamide adenine dinucleotide phosphate [cytosol] => Nicotinamide adenine dinucleotide phosphate - reduced [cytosol] + 2 H+ [cytosol] + Nicotinamide adenine dinucleotide [cytosol] | several | 1.6.1.1 | EKO11_2175 and EKO11_2174 | -
TRDR: Thioredoxin reductase (NADPH) | Nicotinamide adenine dinucleotide phosphate - reduced + H+ + Oxidized thioredoxin => Reduced thioredoxin + Nicotinamide adenine dinucleotide phosphate | cytosol | 1.6.4.5, 1.8.1.9 | (EKO11_4576 and EKO11_2949) or (EKO11_2949 and EKO11_1151) | -
CYTBD2pp: Cytochrome oxidase bd (menaquinol-8: 2 protons) (periplasm) | Menaquinol 8 [cytosol] + 0.5 O2 [cytosol] + 2 H+ [cytosol] => 2 H+ [periplasm] + H2O [cytosol] + Menaquinone 8 [cytosol] | several | - | EKO11_2853 and EKO11_2852 | -
FDH5pp: Formate Dehydrogenase (menaquinone-8) (periplasm) | Formate [periplasm] + Menaquinone 8 [cytosol] + 2 H+ [cytosol] => H+ [periplasm] + CO2 [periplasm] + Menaquinol 8 [cytosol] | several | - | (EKO11_2346 and EKO11_2345 and EKO11_2344) or (EKO11_4465 and EKO11_4464 and EKO11_4463) | -
DMSOR1: Dimethyl sulfoxide reductase (Menaquinol 8) | Menaquinol 8 + Dimethyl sulfoxide => H2O + Dimethyl sulfide + Menaquinone 8 | cytosol | - | EKO11_2191 and EKO11_2190 and EKO11_2189 and EKO11_2188 | -
G3PD6: Glycerol-3-phosphate dehydrogenase (menaquinone-8) | Glycerol 3-phosphate + Menaquinone 8 => Menaquinol 8 + Dihydroxyacetone phosphate | cytosol | - | EKO11_1520 and EKO11_1519 and EKO11_1518 | -
NO3R2pp: Nitrate reductase (Menaquinol-8) (periplasm) | Menaquinol 8 [cytosol] + 2 H+ [cytosol] + Nitrate [cytosol] => 2 H+ [periplasm] + H2O [cytosol] + Nitrite [cytosol] + Menaquinone 8 [cytosol] | several | - | (EKO11_2355 and EKO11_2354 and EKO11_2624 and EKO11_2625) or (EKO11_2625 and EKO11_2624 and EKO11_2623 and EKO11_2622) | -
HYD2pp: Hydrogenase (menaquinone8: 2 protons) (periplasm) | 2 H+ [cytosol] + Menaquinone 8 [cytosol] + H2 [cytosol] => 2 H+ [periplasm] + Menaquinol 8 [cytosol] | several | - | (EKO11_2859 and EKO11_2858 and EKO11_2857) or (EKO11_0719 and EKO11_0718 and EKO11_0717 and EKO11_0716) | -
QMO3: Quinol monooxygenase (menaquinol 8) | Menaquinol 8 + 2 O2 => 2 H+ + Menaquinone 8 + 2 Superoxide anion | cytosol | - | EKO11_0689 | -
L-LACD3 | Menaquinone 8 + L-Lactate => Menaquinol 8 + Pyruvate | cytosol | - | EKO11_0115 or (EKO11_3538 and EKO11_3537 and EKO11_3536) | -
TMAOR1: Trimethylamine N-oxide reductase (menaquinol 8) | Menaquinol 8 + H+ + Trimethylamine N-oxide => trimethylamine + H2O + Menaquinone 8 | cytosol | - | EKO11_2191 and EKO11_2190 and EKO11_2189 and EKO11_2188 | -
NADH10: NADH dehydrogenase (menaquinone-8 & 0 protons) | Nicotinamide adenine dinucleotide - reduced + H+ + Menaquinone 8 => Menaquinol 8 + Nicotinamide adenine dinucleotide | cytosol | - | EKO11_2725 | -
TMAOR1pp: Trimethylamine N-oxide reductase (menaquinol 8) (periplasm) | H+ [periplasm] + Menaquinol 8 [cytosol] + Trimethylamine N-oxide [periplasm] => trimethylamine [periplasm] + H2O [periplasm] + Menaquinone 8 [cytosol] | several | - | EKO11_2834 and EKO11_2833 | -
NADH17pp: NADH dehydrogenase (menaquinone-8 & 3 protons) (periplasm) | Nicotinamide adenine dinucleotide - reduced [cytosol] + Menaquinone 8 [cytosol] + 4 H+ [cytosol] => 3 H+ [periplasm] + Menaquinol 8 [cytosol] + Nicotinamide adenine dinucleotide [cytosol] | several | 1.6.5.3 | EKO11_1491 and EKO11_1490 and EKO11_1489 and EKO11_1488 and EKO11_1487 and EKO11_1486 and EKO11_1485 and EKO11_1484 and EKO11_1483 and EKO11_1482 and EKO11_1481 and EKO11_1480 and EKO11_1479 | -
DMSOR1pp: Dimethyl sulfoxide reductase (Menaquinol 8) (periplasm) | Dimethyl sulfoxide [periplasm] + Menaquinol 8 [cytosol] => Dimethyl sulfide [periplasm] + Menaquinone 8 [cytosol] + H2O [periplasm] | several | - | - | -
NADPHQR3: NADPH Quinone Reductase (Menaquinone-8) | Nicotinamide adenine dinucleotide phosphate - reduced + Menaquinone 8 + H+ => Menaquinol 8 + Nicotinamide adenine dinucleotide phosphate | cytosol | - | EKO11_0690 | -
G3PD7: Glycerol-3-phosphate dehydrogenase (demethylmenaquinone-8) | Glycerol 3-phosphate + 2-Demethylmenaquinone 8 => 2-Demethylmenaquinol 8 + Dihydroxyacetone phosphate | cytosol | 1.1.99.5 | EKO11_1520 and EKO11_1519 and EKO11_1518 | -
TMAOR2pp: Trimethylamine N-oxide reductase (demethylmenaquinol 8) (periplasm) | H+ [periplasm] + Trimethylamine N-oxide [periplasm] + 2-Demethylmenaquinol 8 [cytosol] => trimethylamine [periplasm] + H2O [periplasm] + 2-Demethylmenaquinone 8 [cytosol] | several | - | EKO11_2834 and EKO11_2833 | -
HYD3pp: Hydrogenase (Demethylmenaquinone-8: 2 protons) (periplasm) | 2 H+ [cytosol] + 2-Demethylmenaquinone 8 [cytosol] + H2 [cytosol] => 2 H+ [periplasm] + 2-Demethylmenaquinol 8 [cytosol] | several | 1.18.99.1 | (EKO11_2859 and EKO11_2858 and EKO11_2857) or (EKO11_0719 and EKO11_0718 and EKO11_0717 and EKO11_0716) | -
NADH18pp: NADH dehydrogenase (demethylmenaquinone-8 & 3 protons) (periplasm) | 4 H+ [cytosol] + 2-Demethylmenaquinone 8 [cytosol] + Nicotinamide adenine dinucleotide - reduced [cytosol] => 3 H+ [periplasm] + 2-Demethylmenaquinol 8 [cytosol] + Nicotinamide adenine dinucleotide [cytosol] | several | 1.6.5.3 | EKO11_1491 and EKO11_1490 and EKO11_1489 and EKO11_1488 and EKO11_1487 and EKO11_1486 and EKO11_1485 and EKO11_1484 and EKO11_1483 and EKO11_1482 and EKO11_1481 and EKO11_1480 and EKO11_1479 | -
NADH9: NADH dehydrogenase (demethylmenaquinone-8 & 0 protons) | H+ + 2-Demethylmenaquinone 8 + Nicotinamide adenine dinucleotide - reduced => 2-Demethylmenaquinol 8 + Nicotinamide adenine dinucleotide | cytosol | - | EKO11_2725 | -
NADPHQR4: NADPH Quinone Reductase (2-Demethylmenaquinone-8) | Nicotinamide adenine dinucleotide phosphate - reduced + H+ + 2-Demethylmenaquinone 8 => 2-Demethylmenaquinol 8 + Nicotinamide adenine dinucleotide phosphate | cytosol | - | EKO11_0690 | -

Genes: EKO11_4609, EKO11_4608, EKO11_4607, EKO11_4614, EKO11_4613, EKO11_4612, EKO11_4611, EKO11_4610, EKO11_4606, EKO11_3874, EKO11_3875, EKO11_3876, EKO11_2853, EKO11_2852, EKO11_3417, EKO11_3416, EKO11_3415, EKO11_3414, EKO11_2191, EKO11_2190, EKO11_2189, EKO11_2188, EKO11_4465, EKO11_4464, EKO11_4463, EKO11_2346, EKO11_2345, EKO11_2344, EKO11_1520, EKO11_1519, EKO11_1518, EKO11_0318, EKO11_3792, EKO11_3048, EKO11_2859, EKO11_2858, EKO11_2857, EKO11_0719, EKO11_0718, EKO11_0717, EKO11_0716, EKO11_1055, EKO11_1054, EKO11_1247, EKO11_1052, EKO11_1051, EKO11_1050, EKO11_0115, EKO11_3538, EKO11_3537, EKO11_3536, EKO11_1621, EKO11_2725, EKO11_1491, EKO11_1490, EKO11_1489, EKO11_1488, EKO11_1487, EKO11_1486, EKO11_1485, EKO11_1484, EKO11_1483, EKO11_1482, EKO11_1481, EKO11_1480, EKO11_1479, EKO11_0690, EKO11_4350, EKO11_2175, EKO11_2174, EKO11_2355, EKO11_2354, EKO11_2624, EKO11_2625, EKO11_2623, EKO11_2622, EKO11_0379, EKO11_0378, EKO11_2965, EKO11_1233, EKO11_0689, EKO11_3158, EKO11_3157, EKO11_3156, EKO11_3155, EKO11_2834, EKO11_2833, EKO11_4576, EKO11_2949, EKO11_1151